1736229.0 (lanl/friendlyNets): Cysteine and methionine metabolism
Organism: Devosia sp. Leaf64
17 reactions and 18 genes.
The model file names no subsystems; reactions are grouped by the subsystem or pathway that their identifiers have in BiGG, VMH, KEGG or MetaCyc, so a group may be only a fragment of its pathway.

1. acetyl-CoA:L-serine O-acetyltransferase (rxn00423_c0), EC 2.3.1.30
   Acetyl-CoA + L-Serine -> CoA + O-Acetyl-L-serine  (cytosol)
   Genes: WP_062630349.1

2. O3-acetyl-L-serine:L-homocysteine S-(2-amino-2-carboxyethyl)transferase (rxn40142_c0), EC 2.5.1.134
   Homocysteine + O-Acetyl-L-serine -> Acetate + H+ + (2R)-2-azaniumyl-4-{[(2R)-2-azaniumyl-2-carboxylatoethyl]sulfanyl}butanoate  (cytosol)

3. O-Succinyl-L-homoserine succinate-lyase (adding cysteine) (rxn15395_c0), EC 2.5.1.48, 4.2.99.9
   L-Cysteine + O-Succinyl-L-homoserine <-> Succinate + H+ + (2R)-2-azaniumyl-4-{[(2R)-2-azaniumyl-2-carboxylatoethyl]sulfanyl}butanoate  (cytosol)
   Genes: WP_062630510.1 or WP_062629311.1

4. S-Adenosyl-L-homocysteine homocysteinylribohydrolase (rxn00143_c0), EC 3.2.2.9
   H2O + S-Adenosyl-homocysteine <-> S-Ribosylhomocysteine + Adenine  (cytosol)
   Genes: WP_062630293.1 or WP_062630454.1

5. Methylthioadenosine methylthioribohydrolase (rxn01021_c0), EC 3.2.2.16, 3.2.2.9
   5-Methylthioadenosine + H2O <-> Adenine + 5-Methylthio-D-ribose  (cytosol)
   Genes: (WP_062630293.1 or WP_062630454.1) and (WP_062630293.1 or WP_062630454.1)

6. L-Cysteine:2-oxoglutarate aminotransferase (rxn00647_c0), EC 2.6.1.1, 2.6.1.3
   2-Oxoglutarate + L-Cysteine <-> Mercaptopyruvate + L-Glutamate  (cytosol)
   Genes: WP_062631179.1 or WP_062631172.1 or WP_062629407.1 or WP_062631132.1 or WP_062631664.1

7. O-acetyl-L-homoserine:hydrogen sulfide S-(3-amino-3-carboxypropyl)transferase (rxn00952_c0), EC 2.5.1.49, 4.2.99.10
   H2S + O-Acetyl-L-homoserine -> Acetate + Homocysteine  (cytosol)
   Genes: WP_062630510.1 or WP_062629311.1

8. 5-Methyltetrahydropteroyltri-L-glutamate:L-homocysteine S-methyltransferase (rxn03052_c0), EC 2.1.1.14
   Homocysteine + 5-Methyltetrahydropteroyltri-L-glutamate <-> L-Methionine + Tetrahydropteroyltri-L-glutamate  (cytosol)
   Genes: WP_062630915.1

9. ATP:L-methionine S-adenosyltransferase (rxn00126_c0), EC 2.5.1.6
   H2O + ATP + L-Methionine -> Phosphate + PPi + S-Adenosyl-L-methionine + H+  (cytosol)
   Genes: WP_062628960.1

10. L-methionine:oxidized-thioredoxin S-oxidoreductase (rxn06077_c0), EC 1.8.4.13, 1.8.4.14
   H2O + L-Methionine + trdox <-> L-Methionine S-oxide + trdrd  (cytosol)
   Genes: WP_061906716.1 or WP_061908789.1

11. O-acetyl-L-homoserine acetate-lyase (L-homocysteine forming) (rxn06078_c0)
   H2S2O3 + O-Acetyl-L-homoserine + trdrd -> Sulfite + trdox + Acetate + H+ + Homocysteine  (cytosol)
   Genes: WP_062630510.1 or WP_062629311.1

12. S-Adenosyl-L-homocysteine hydrolase (rxn00141_c0), EC 3.3.1.1
   H2O + S-Adenosyl-homocysteine <-> Homocysteine + Adenosine  (cytosol)
   Genes: WP_061911756.1 or WP_062630805.1

13. S-Adenosylmethioninamine:putrescine 3-aminopropyltransferase (rxn01406_c0), EC 2.5.1.16
   S-Adenosylmethioninamine + Putrescine -> H+ + 5-Methylthioadenosine + Spermidine  (cytosol)
   Genes: WP_062630367.1

14. Succinyl-CoA:L-homoserine O-succinyltransferase (rxn01304_c0), EC 2.3.1.46
   Succinyl-CoA + L-Homoserine -> CoA + O-Succinyl-L-homoserine  (cytosol)
   Genes: WP_062630432.1

15. O4-succinyl-L-homoserine:hydrogen sulfide S-(3-amino-3-carboxypropyl)transferase (rxn05957_c0), EC 2.5.1.-, 2.5.1.48
   H2S + O-Succinyl-L-homoserine -> Succinate + Homocysteine  (cytosol)
   Genes: WP_062630510.1 or WP_062629311.1

16. L-cysteine:NAD+ oxidoreductase (rxn00644_c0), EC 1.8.1.6
   NAD + 2 L-Cysteine -> NADH + H+ + L-Cystine  (cytosol)

17. L-cysteine:2-oxoglutarate aminotransferase (rxn15091_c0), EC 2.6.1.1
   2-Oxoglutarate + L-Cysteine -> D-Glutamate + Mercaptopyruvate  (cytosol)